AGORA2 Streptococcus pneumoniae PNI0010: Thiamine metabolism
Organism: Streptococcus pneumoniae PNI0010
9 reactions and 12 genes.

- Adenylyl-[ThiS protein] + S-sulfanylcysteine-[IscS protein] + NADPH <=> AMP + HS-[IscS protein] + NADP+ + Thiocarboxy-[ThiS protein] in the cytosol. tRNA uracil 4-sulfurtransferase, encoded by 1159092.3.1835_15.peg.
- ATP + L-cysteine + 1-deoxy-D-xylulose 5-phosphate + L-tyrosine => 4-Hydroxy-benzyl alcohol + 4-Methyl-5-(2-phosphoethyl)-thiazole + L-alanine + AMP + CO2 + H2O + H+ + Diphosphate in the cytosol. thiazole phosphate synthesis, encoded by unknown genes and PNI0010_RS03400. MetaNetX MNXR69971.
- 2-Methyl-4-amino-5-hydroxymethylpyrimidine diphosphate + 4-Methyl-5-(2-phosphoethyl)-thiazole + H+ => Diphosphate + Thiamin monophosphate in the cytosol. thiamine-phosphate diphosphorylase (EC 2.5.1.3), encoded by PNI0010_RS13525 or PNI0010_RS13490. MetaNetX MNXR55960.
- 2-Methyl-4-amino-5-hydroxymethylpyrimidine diphosphate + 4-Methyl-5-[2-(phosphonooxy)ethyl]-1,3-thiazole-2-carboxylate + 2 H+ <=> CO2 + Diphosphate + Thiamin monophosphate in the cytosol. Thiamine-phosphate diphosphorylase, encoded by 1159092.3.2108_5.peg or 1159092.3.2115_5.peg.
- ATP + Thiamin => AMP + H+ + Thiamine diphosphate in the cytosol. Thiamin Pyrophosphokinase (Ec 2.7.6.2), encoded by PNI0010_RS03735. KEGG R00619; MetaNetX MNXR104886.
- H2O + Thiamin => 4-Amino-5-hydroxymethyl-2-methylpyrimidine + 4-Methyl-5-(2-hydroxyethyl)-thiazole + H+ in the cytosol. thiaminase (EC 3.5.99.2), encoded by PNI0010_RS13510. MetaNetX MNXR5106.
- 4-Amino-5-hydroxymethyl-2-methylpyrimidine + ATP => 4-Amino-2-methyl-5-phosphomethylpyrimidine + ADP + H+ in the cytosol. hydroxymethylpyrimidine kinase (ATP) (EC 2.7.1.49), encoded by PNI0010_RS13530. MetaNetX MNXR2985.
- 4-Amino-2-methyl-5-phosphomethylpyrimidine + ATP => 2-Methyl-4-amino-5-hydroxymethylpyrimidine diphosphate + ADP in the cytosol. phosphomethylpyrimidine kinase (EC 2.7.4.7), encoded by 1159092.3.2116_18.peg. MetaNetX MNXR69768.
- 4-Methyl-5-(2-hydroxyethyl)-thiazole + ATP => 4-Methyl-5-(2-phosphoethyl)-thiazole + ADP + H+ in the cytosol. hydroxyethylthiazole kinase (EC 2.7.1.50), encoded by PNI0010_RS13485 or PNI0010_RS13520. MetaNetX MNXR2946.